# 2-Oxocarboxylic acid metabolism - Alteromonas sp. Mac1
KEGG pathway ale01210
Organism: Alteromonas sp. Mac1 (Prokaryotes > Bacteria > other Gammaproteobacteria > Alteromonas)
Genes are placed on KEGG's reference pathway by orthology. The organism may not use every step.
Class: Pathway map

Valine/isoleucine biosynthesis, pyruvate => valine / 2-oxobutanoate => isoleucine (module M00019, complete in this genome)
1. Pyruvate => (S)-2-Acetolactate. (S)-2-Acetolactate + CO2 <=> 2 Pyruvate (R00226, EC 2.2.1.6). Catalysed by acetolactate synthase I/II/III large subunit: AV939_02345, AV939_18345; acetolactate synthase I/III small subunit: ilvH (AV939_02350).
2. (S)-2-Acetolactate <=> 3-Hydroxy-3-methyl-2-oxobutanoic acid (R05071, EC 1.1.1.86). Catalysed by ketol-acid reductoisomerase: AV939_19630.
3. 3-Hydroxy-3-methyl-2-oxobutanoic acid => (R)-2,3-Dihydroxy-3-methylbutanoate. (R)-2,3-Dihydroxy-3-methylbutanoate + NADP+ <=> 3-Hydroxy-3-methyl-2-oxobutanoic acid + NADPH + H+ (R04440, EC 1.1.1.86). Catalysed by ketol-acid reductoisomerase: AV939_19630.
Alternative to steps 2-3: (S)-2-Acetolactate => (R)-2,3-Dihydroxy-3-methylbutanoate. (R)-2,3-Dihydroxy-3-methylbutanoate + NADP+ <=> (S)-2-Acetolactate + NADPH + H+ (R04439, EC 1.1.1.86). Catalysed by ketol-acid reductoisomerase: AV939_19630.
4. (R)-2,3-Dihydroxy-3-methylbutanoate => 3-Methyl-2-oxobutanoic acid. (R)-2,3-Dihydroxy-3-methylbutanoate <=> 3-Methyl-2-oxobutanoic acid + H2O (R04441, EC 4.2.1.9). Catalysed by dihydroxy-acid dehydratase: AV939_19605.
5. 3-Methyl-2-oxobutanoic acid <=> L-Valine. L-Valine + 2-Oxoglutarate <=> 3-Methyl-2-oxobutanoic acid + L-Glutamate (R01214, EC 2.6.1.42). Catalysed by branched-chain amino acid aminotransferase: AV939_19610.
6. New starting compound: 2-Oxobutanoate => (S)-2-Aceto-2-hydroxybutanoate. Pyruvate + 2-Oxobutanoate <=> (S)-2-Aceto-2-hydroxybutanoate + CO2 (R08648, EC 2.2.1.6). Catalysed by acetolactate synthase I/II/III large subunit: AV939_02345, AV939_18345; acetolactate synthase I/III small subunit: ilvH.
7. (S)-2-Aceto-2-hydroxybutanoate <=> (R)-3-Hydroxy-3-methyl-2-oxopentanoate (R05069, EC 1.1.1.86). Catalysed by ketol-acid reductoisomerase: AV939_19630.
8. (R)-3-Hydroxy-3-methyl-2-oxopentanoate => (R)-2,3-Dihydroxy-3-methylpentanoate. (R)-2,3-Dihydroxy-3-methylpentanoate + NADP+ <=> (R)-3-Hydroxy-3-methyl-2-oxopentanoate + NADPH + H+ (R05068, EC 1.1.1.86). Catalysed by ketol-acid reductoisomerase: AV939_19630.
9. (R)-2,3-Dihydroxy-3-methylpentanoate => (S)-3-Methyl-2-oxopentanoic acid. (R)-2,3-Dihydroxy-3-methylpentanoate <=> (S)-3-Methyl-2-oxopentanoic acid + H2O (R05070, EC 4.2.1.9). Catalysed by dihydroxy-acid dehydratase: AV939_19605.
10. (S)-3-Methyl-2-oxopentanoic acid <=> L-Isoleucine. L-Isoleucine + 2-Oxoglutarate <=> (S)-3-Methyl-2-oxopentanoic acid + L-Glutamate (R02199, EC 2.6.1.42). Catalysed by branched-chain amino acid aminotransferase: AV939_19610.

Citrate cycle, first carbon oxidation, oxaloacetate => 2-oxoglutarate (module M00010, complete in this genome)
1. Oxaloacetate + Acetyl-CoA => Citrate. Citrate + CoA <=> Acetyl-CoA + H2O + Oxaloacetate (R00351, EC 2.3.3.1, 2.3.3.5). Catalysed by citrate synthase: gltA (AV939_10650); 2-methylcitrate synthase: AV939_15755.
2. Citrate => Isocitrate. Citrate <=> cis-Aconitate + H2O (R01325, EC 4.2.1.3). Catalysed by aconitate hydratase 2 / 2-methylisocitrate dehydratase: AV939_03925, AV939_03935; aconitate hydratase A / 2-methylisocitrate dehydratase: acnA (AV939_01780). Then: Isocitrate <=> cis-Aconitate + H2O (R01900, EC 4.2.1.3). Catalysed by aconitate hydratase 2 / 2-methylisocitrate dehydratase: AV939_03925, AV939_03935; aconitate hydratase A / 2-methylisocitrate dehydratase: acnA. Alternatively: Citrate <=> Isocitrate (R01324, EC 4.2.1.3). Catalysed by aconitate hydratase 2 / 2-methylisocitrate dehydratase: AV939_03925, AV939_03935; aconitate hydratase A / 2-methylisocitrate dehydratase: acnA.
3. Isocitrate => 2-Oxoglutarate. Isocitrate + NADP+ <=> Oxalosuccinate + NADPH + H+ (R01899, EC 1.1.1.42). Catalysed by isocitrate dehydrogenase: AV939_06710. Then: Oxalosuccinate <=> 2-Oxoglutarate + CO2 (R00268, EC 1.1.1.42). Catalysed by isocitrate dehydrogenase: AV939_06710. Alternatively: Isocitrate + NADP+ <=> 2-Oxoglutarate + CO2 + NADPH + H+ (R00267, EC 1.1.1.42). Catalysed by isocitrate dehydrogenase: AV939_06710. Alternatively: Isocitrate + NAD+ <=> 2-Oxoglutarate + CO2 + NADH + H+ (R00709, EC 1.1.1.41). Catalysed by isocitrate dehydrogenase (NAD+): AV939_04920.

Leucine biosynthesis, 2-oxoisovalerate => 2-oxoisocaproate (module M00432, complete in this genome)
1. 3-Methyl-2-oxobutanoic acid + Acetyl-CoA => alpha-Isopropylmalate. alpha-Isopropylmalate + CoA <=> Acetyl-CoA + 3-Methyl-2-oxobutanoic acid + H2O (R01213, EC 2.3.3.13). Catalysed by 2-isopropylmalate synthase: AV939_04735.
2. alpha-Isopropylmalate => (2R,3S)-3-Isopropylmalate. alpha-Isopropylmalate <=> 2-Isopropylmaleate + H2O (R03968, EC 4.2.1.33). Catalysed by 3-isopropylmalate/(R)-2-methylmalate dehydratase large subunit: AV939_04725, AV939_14585; 3-isopropylmalate/(R)-2-methylmalate dehydratase small subunit: leuD (AV939_04720), leuD (AV939_14580). Then: (2R,3S)-3-Isopropylmalate <=> 2-Isopropylmaleate + H2O (R04001, EC 4.2.1.33). Catalysed by 3-isopropylmalate/(R)-2-methylmalate dehydratase large subunit: AV939_04725, AV939_14585; 3-isopropylmalate/(R)-2-methylmalate dehydratase small subunit: leuD.
3. (2R,3S)-3-Isopropylmalate => 4-Methyl-2-oxopentanoate. (2R,3S)-3-Isopropylmalate + NAD+ <=> (2S)-2-Isopropyl-3-oxosuccinate + NADH + H+ (R04426, EC 1.1.1.85). Catalysed by 3-isopropylmalate dehydrogenase: AV939_04730. Then: 4-Methyl-2-oxopentanoate + CO2 <=> (2S)-2-Isopropyl-3-oxosuccinate (R01652). Non-enzymatic.

Ornithine biosynthesis, glutamate => ornithine (module M00028, partly present)
1. L-Glutamate => N-Acetyl-L-glutamate. Acetyl-CoA + L-Glutamate <=> CoA + N-Acetyl-L-glutamate (R00259, EC 2.3.1.1). Catalysed by amino-acid N-acetyltransferase: AV939_02175.
2. N-Acetyl-L-glutamate => N-Acetyl-L-glutamate 5-phosphate. ATP + N-Acetyl-L-glutamate <=> ADP + N-Acetyl-L-glutamate 5-phosphate (R02649, EC 2.7.2.8). Catalysed by acetylglutamate kinase: AV939_02195.
3. N-Acetyl-L-glutamate 5-phosphate => N-Acetyl-L-glutamate 5-semialdehyde. N-Acetyl-L-glutamate 5-semialdehyde + Orthophosphate + NADP+ <=> N-Acetyl-L-glutamate 5-phosphate + NADPH + H+ (R03443, EC 1.2.1.38). Catalysed by N-acetyl-gamma-glutamyl-phosphate reductase: AV939_02200.
4. N-Acetyl-L-glutamate 5-semialdehyde => N-Acetylornithine. N-Acetylornithine + 2-Oxoglutarate <=> N-Acetyl-L-glutamate 5-semialdehyde + L-Glutamate (R02283, EC 2.6.1.11). Catalysed by acetylornithine/N-succinyldiaminopimelate aminotransferase: AV939_02040.
5. N-Acetylornithine => L-Ornithine. Reaction R00669 or R02282. No gene is listed for this step.

Isoleucine biosynthesis, pyruvate => 2-oxobutanoate (module M00535, partly present)
1. Pyruvate => (R)-2-Methylmalate. Reaction R07399. No gene is listed for this step.
2. (R)-2-Methylmalate => 2-Methylmaleate. (R)-2-Methylmalate <=> 2-Methylmaleate + H2O (R03896, EC 4.2.1.35). Catalysed by 3-isopropylmalate/(R)-2-methylmalate dehydratase large subunit: AV939_04725, AV939_14585; 3-isopropylmalate/(R)-2-methylmalate dehydratase small subunit: leuD.
3. 2-Methylmaleate => D-erythro-3-Methylmalate. 2-Methylmaleate + H2O <=> D-erythro-3-Methylmalate (R03898, EC 4.2.1.35). Catalysed by 3-isopropylmalate/(R)-2-methylmalate dehydratase large subunit: AV939_04725, AV939_14585; 3-isopropylmalate/(R)-2-methylmalate dehydratase small subunit: leuD.
4. D-erythro-3-Methylmalate => 2-Oxobutanoate. 2-Oxobutanoate + CO2 + NADH + H+ <=> D-erythro-3-Methylmalate + NAD+ (R00994, EC 1.1.1.85). Catalysed by 3-isopropylmalate dehydrogenase: AV939_04730.

Further reactions
L-Aspartate => 4-Phospho-L-aspartate. ATP + L-Aspartate <=> ADP + 4-Phospho-L-aspartate (R00480, EC 2.7.2.4). Catalysed by aspartate kinase: AV939_03945.
4-Phospho-L-aspartate => L-Aspartate 4-semialdehyde. L-Aspartate 4-semialdehyde + Orthophosphate + NADP+ <=> 4-Phospho-L-aspartate + NADPH + H+ (R02291, EC 1.2.1.11). Catalysed by aspartate-semialdehyde dehydrogenase: AV939_08665, AV939_12420.
2-Oxoglutarate <=> L-Glutamate. L-Alanine + 2-Oxoglutarate <=> Pyruvate + L-Glutamate (R00258, EC 2.6.1.2). Catalysed by alanine-synthesizing transaminase: AV939_06350.
Links 2-Oxoglutarate + L-Phenylalanine and L-Glutamate + Phenylpyruvate. L-Phenylalanine + 2-Oxoglutarate <=> Phenylpyruvate + L-Glutamate (R00694, EC 2.6.1.1). Catalysed by aspartate aminotransferase: AV939_06180.
Links 2-Oxoglutarate + L-Tyrosine and L-Glutamate + 3-(4-Hydroxyphenyl)pyruvate. L-Tyrosine + 2-Oxoglutarate <=> 3-(4-Hydroxyphenyl)pyruvate + L-Glutamate (R00734, EC 2.6.1.1). Catalysed by aspartate aminotransferase: AV939_06180.
2-Oxoglutarate => Succinyl-CoA. 2-Oxoglutarate + CoA + NAD+ <=> Succinyl-CoA + CO2 + NADH + H+ (R08549, EC 1.2.1.105). Catalysed by 2-oxoglutarate dehydrogenase E1 component: AV939_10625; dihydrolipoyl dehydrogenase: AV939_15185; 2-oxoglutarate dehydrogenase E2 component (dihydrolipoamide succinyltransferase): AV939_10620.
2-Oxoadipate => Glutaryl-CoA. 2-Oxoadipate + CoA + NAD+ <=> Glutaryl-CoA + CO2 + NADH + H+ (R01933, EC 1.2.1.-). Catalysed by dihydrolipoyl dehydrogenase: AV939_15185; 2-oxoglutarate dehydrogenase E2 component (dihydrolipoamide succinyltransferase): AV939_10620.
Pyruvate => Acetyl-CoA. Pyruvate + CoA + NAD+ <=> Acetyl-CoA + CO2 + NADH + H+ (R00209, EC 1.2.1.104). Catalysed by pyruvate dehydrogenase E1 component: aceE (AV939_15195); dihydrolipoyl dehydrogenase: AV939_15185; pyruvate dehydrogenase E2 component (dihydrolipoyllysine-residue acetyltransferase): aceF (AV939_15190).
3-Methyl-2-oxobutanoic acid => 2-Methylpropanoyl-CoA. 3-Methyl-2-oxobutanoic acid + CoA + NAD+ <=> 2-Methylpropanoyl-CoA + CO2 + NADH + H+ (R01210, EC 1.2.1.25). Catalysed by 2-oxoisovalerate dehydrogenase E1 component subunit alpha: AV939_05250; 2-oxoisovalerate dehydrogenase E1 component subunit beta: AV939_05255; dihydrolipoyl dehydrogenase: AV939_15185; 2-oxoisovalerate dehydrogenase E2 component (dihydrolipoyl transacylase): AV939_05260.
2-Oxobutanoate <=> (S)-2-Aminobutanoate. (S)-2-Aminobutanoate + 2-Oxoglutarate <=> 2-Oxobutanoate + L-Glutamate (R10991, EC 2.6.1.42). Catalysed by branched-chain amino acid aminotransferase: AV939_19610.
(S)-3-Methyl-2-oxopentanoic acid => (S)-2-Methylbutanoyl-CoA. (S)-3-Methyl-2-oxopentanoic acid + CoA + NAD+ <=> (S)-2-Methylbutanoyl-CoA + CO2 + NADH + H+ (R03171, EC 1.2.1.25). Catalysed by 2-oxoisovalerate dehydrogenase E1 component subunit alpha: AV939_05250; 2-oxoisovalerate dehydrogenase E1 component subunit beta: AV939_05255; dihydrolipoyl dehydrogenase: AV939_15185; 2-oxoisovalerate dehydrogenase E2 component (dihydrolipoyl transacylase): AV939_05260.
Oxaloacetate <=> L-Aspartate. L-Aspartate + 2-Oxoglutarate <=> Oxaloacetate + L-Glutamate (R00355, EC 2.6.1.1). Catalysed by aspartate aminotransferase: AV939_06180.
alpha-Isopropylmalate => (2R,3S)-3-Isopropylmalate. (2R,3S)-3-Isopropylmalate <=> alpha-Isopropylmalate (R10170, EC 4.2.1.33). Catalysed by 3-isopropylmalate/(R)-2-methylmalate dehydratase large subunit: AV939_04725, AV939_14585; 3-isopropylmalate/(R)-2-methylmalate dehydratase small subunit: leuD.
(2R,3S)-3-Isopropylmalate => 4-Methyl-2-oxopentanoate. (2R,3S)-3-Isopropylmalate + NAD+ <=> 4-Methyl-2-oxopentanoate + CO2 + NADH + H+ (R10052, EC 1.1.1.85). Catalysed by 3-isopropylmalate dehydrogenase: AV939_04730.
4-Methyl-2-oxopentanoate <=> L-Leucine. L-Leucine + 2-Oxoglutarate <=> 4-Methyl-2-oxopentanoate + L-Glutamate (R01090, EC 2.6.1.42). Catalysed by branched-chain amino acid aminotransferase: AV939_19610.
4-Methyl-2-oxopentanoate => 3-Methylbutanoyl-CoA. 4-Methyl-2-oxopentanoate + CoA + NAD+ <=> 3-Methylbutanoyl-CoA + CO2 + NADH + H+ (R01651, EC 1.2.1.25). Catalysed by 2-oxoisovalerate dehydrogenase E1 component subunit alpha: AV939_05250; 2-oxoisovalerate dehydrogenase E1 component subunit beta: AV939_05255; dihydrolipoyl dehydrogenase: AV939_15185; 2-oxoisovalerate dehydrogenase E2 component (dihydrolipoyl transacylase): AV939_05260.
L-Alanine <=> Pyruvate. L-Alanine + Glyoxylate <=> Pyruvate + Glycine (R00369, EC 2.6.1.44). Catalysed by alanine-glyoxylate transaminase / serine-glyoxylate transaminase / serine-pyruvate transaminase: AV939_05285.
2-(2'-Methylthio)ethylmalic acid <=> 3-(2'-Methylthio)ethylmalic acid (R08620, EC 4.2.1.170). Catalysed by 3-isopropylmalate/(R)-2-methylmalate dehydratase large subunit: AV939_04725, AV939_14585.
Links 2-Oxo-5-methylthiopentanoic acid and Homomethionine. 2-Oxo-5-methylthiopentanoic acid + L-Amino acid <=> Homomethionine + 2-Oxo acid (R08622, EC 2.6.1.-). Catalysed by branched-chain amino acid aminotransferase: AV939_19610.
2-(3'-Methylthio)propylmalic acid <=> 3-(3'-Methylthio)propylmalic acid (R08624, EC 4.2.1.170). Catalysed by 3-isopropylmalate/(R)-2-methylmalate dehydratase large subunit: AV939_04725, AV939_14585.
Links 2-Oxo-6-methylthiohexanoic acid and Dihomomethionine. 2-Oxo-6-methylthiohexanoic acid + L-Amino acid <=> Dihomomethionine + 2-Oxo acid (R08626, EC 2.6.1.-). Catalysed by branched-chain amino acid aminotransferase: AV939_19610.
2-(4'-Methylthio)butylmalic acid <=> 3-(4'-Methylthio)butylmalic acid (R08628, EC 4.2.1.170). Catalysed by 3-isopropylmalate/(R)-2-methylmalate dehydratase large subunit: AV939_04725, AV939_14585.
2-(5'-Methylthio)pentylmalic acid <=> 3-(5'-Methylthio)pentylmalic acid (R08634, EC 4.2.1.170). Catalysed by 3-isopropylmalate/(R)-2-methylmalate dehydratase large subunit: AV939_04725, AV939_14585.
2-(6'-Methylthio)hexylmalic acid <=> 3-(6'-Methylthio)hexylmalic acid (R08641, EC 4.2.1.170). Catalysed by 3-isopropylmalate/(R)-2-methylmalate dehydratase large subunit: AV939_04725, AV939_14585.
2-(7'-Methylthio)heptylmalic acid <=> 3-(7'-Methylthio)heptylmalic acid (R08645, EC 4.2.1.170). Catalysed by 3-isopropylmalate/(R)-2-methylmalate dehydratase large subunit: AV939_04725, AV939_14585.

Modules complete in this genome
Valine/isoleucine biosynthesis, pyruvate => valine / 2-oxobutanoate => isoleucine (M00019)
Citrate cycle, first carbon oxidation, oxaloacetate => 2-oxoglutarate (M00010)
Citrate cycle, second carbon oxidation, 2-oxoglutarate => oxaloacetate (M00011)
Leucine biosynthesis, 2-oxoisovalerate => 2-oxoisocaproate (M00432)
Pyruvate oxidation, pyruvate => acetyl-CoA (M00307)
